One subsystem of AGORA2 Staphylococcus aureus M0468, a genome-scale metabolic model of Staphylococcus aureus M0468, version 2.01: 11 reactions and 11 genes.

reaction | equation | compartment | EC | gene rule | PMID
3-deoxy-D-arabino-heptulosonate 7-phosphate synthetase | D-Erythrose 4-phosphate + H2O + Phosphoenolpyruvate => 2-Dehydro-3-deoxy-D-arabino-heptonate 7-phosphate + phosphate | cytosol | 4.1.2.15 | unknown gene and U17_RS10095 and unknown gene | -
3-dehydroquinate synthase | 2-Dehydro-3-deoxy-D-arabino-heptonate 7-phosphate => 3-Dehydroquinate + phosphate | cytosol | 4.2.3.4 | U17_RS08400 | -
3-dehydroquinate dehydratase, irreversible | 3-Dehydroquinate => 3-Dehydroshikimate + H2O | cytosol | 4.2.1.10 | U17_RS04960 | -
shikimate dehydrogenase | 3-Dehydroshikimate + H+ + NADPH <=> NADP+ + Shikimate | cytosol | 1.1.1.25 | U17_RS09370 | -
shikimate kinase | ATP + Shikimate => ADP + H+ + Shikimate 5-phosphate | cytosol | 2.7.1.71 | 1157032.3.1111_1.peg | -
3-phosphoshikimate 1-carboxyvinyltransferase | Phosphoenolpyruvate + Shikimate 5-phosphate <=> 5-O-(1-Carboxyvinyl)-3-phosphoshikimate + phosphate | cytosol | 2.5.1.19 | 1157032.3.975_6.peg | -
chorismate synthase | 5-O-(1-Carboxyvinyl)-3-phosphoshikimate => chorismate + phosphate | cytosol | 4.2.3.5 | 1157032.3.977_9.peg | -
chorismate mutase | chorismate => Prephenate | cytosol | 5.4.99.5 | 1157032.3.1300_10.peg | -
L-arogenate:2-oxoglutarate aminotransferase | L-Arogenate + Oxaloacetate <=> L-aspartate + Prephenate | cytosol | 2.6.1.57 | 1157032.3.1504_21.peg or 1157032.3.241_17.peg | -
prephenate dehydratase | H+ + Prephenate => CO2 + H2O + keto-phenylpyruvate | cytosol | 4.2.1.51 | 1157032.3.1483_13.peg | -
Phenylalanine Transaminase | 2-Oxoglutarate + L-phenylalanine <=> L-glutamate + keto-phenylpyruvate | cytosol | 2.6.1.1, 2.6.1.42, 2.6.1.5, 2.6.1.57, 2.6.1.58, 2.6.1.9 | 1157032.3.1504_21.peg or 1157032.3.241_17.peg | -

Subsystem: Phenylalanine metabolism